A KEGG organism pathway
Organism: Plutella xylostella (diamondback moth) (Eukaryotes > Animals > Insects > Lepidoptera)
Projected from a reference pathway through KEGG orthologs, so not all of it need apply to this organism.

Reaction sequence 1
1) beta-D-Glucose 6-phosphate => D-Glucono-1,5-lactone 6-phosphate. beta-D-Glucose 6-phosphate + NADP+ <=> D-Glucono-1,5-lactone 6-phosphate + NADPH + H+ (R02736, EC 1.1.1.363, 1.1.1.49). Catalysed by glucose-6-phosphate 1-dehydrogenase: Zw (105388922). Alternatively: beta-D-Glucose 6-phosphate + NAD+ <=> D-Glucono-1,5-lactone 6-phosphate + NADH + H+ (R10907, EC 1.1.1.363). Catalysed by glucose-6-phosphate 1-dehydrogenase: Zw.
2) D-Glucono-1,5-lactone 6-phosphate => 6-Phospho-D-gluconate. D-Glucono-1,5-lactone 6-phosphate + H2O <=> 6-Phospho-D-gluconate (R02035, EC 3.1.1.31). Catalysed by 6-phosphogluconolactonase: 6pgl (105393211).
3) 6-Phospho-D-gluconate => D-Ribulose 5-phosphate. 6-Phospho-D-gluconate + NADP+ <=> D-Ribulose 5-phosphate + CO2 + NADPH + H+ (R01528, EC 1.1.1.44). Catalysed by 6-phosphogluconate dehydrogenase: Pgd (105381591). Alternatively: 6-Phospho-D-gluconate + NAD+ <=> D-Ribulose 5-phosphate + CO2 + NADH + H+ (R10221, EC 1.1.1.343). Catalysed by 6-phosphogluconate dehydrogenase: Pgd.
4) D-Ribulose 5-phosphate <=> D-Xylulose 5-phosphate (R01529, EC 5.1.3.1). Catalysed by ribulose-phosphate 3-epimerase: Rpe (105392579).
5) From the product of step 3: D-Ribulose 5-phosphate <=> D-Ribose 5-phosphate. D-Ribose 5-phosphate <=> D-Ribulose 5-phosphate (R01056, EC 5.3.1.6). Catalysed by ribose 5-phosphate isomerase A: Rpi (105392516).
6) D-Ribose 5-phosphate + D-Xylulose 5-phosphate <=> Sedoheptulose 7-phosphate + D-Glyceraldehyde 3-phosphate. Sedoheptulose 7-phosphate + D-Glyceraldehyde 3-phosphate <=> D-Ribose 5-phosphate + D-Xylulose 5-phosphate (R01641, EC 2.2.1.1). Catalysed by transketolase: 105391458.
7) Sedoheptulose 7-phosphate + D-Glyceraldehyde 3-phosphate <=> D-Erythrose 4-phosphate + D-Fructose 6-phosphate (R08575, EC 2.2.1.2). Catalysed by transaldolase: Taldo (105386299).
8) D-Erythrose 4-phosphate + D-Xylulose 5-phosphate <=> D-Fructose 6-phosphate + D-Glyceraldehyde 3-phosphate. D-Fructose 6-phosphate + D-Glyceraldehyde 3-phosphate <=> D-Erythrose 4-phosphate + D-Xylulose 5-phosphate (R01067, EC 2.2.1.1). Catalysed by transketolase: 105391458.
9) D-Fructose 6-phosphate <=> alpha-D-Glucose 6-phosphate. alpha-D-Glucose 6-phosphate <=> D-Fructose 6-phosphate (R13199, EC 5.3.1.9). Catalysed by glucose-6-phosphate isomerase: Pgi (105391140).
10) alpha-D-Glucose 6-phosphate <=> beta-D-Glucose 6-phosphate (R02739, EC 5.3.1.9). Catalysed by glucose-6-phosphate isomerase: Pgi.

Reaction sequence 2
1) alpha-D-Glucose => alpha-D-Glucose 6-phosphate. ATP + alpha-D-Glucose <=> ADP + alpha-D-Glucose 6-phosphate (R01786, EC 2.7.1.1). Catalysed by hexokinase: Hex-A (105387144), LOC105397357 (105397357). Alternatively: alpha-D-Glucose + ADP <=> alpha-D-Glucose 6-phosphate + AMP (R09085, EC 2.7.1.147). Catalysed by ADP-dependent glucokinase: 105386847.
2) alpha-D-Glucose 6-phosphate <=> D-Fructose 6-phosphate. Reaction R13199 (Pgi), as in step 9 of reaction sequence 1.
3) D-Fructose 6-phosphate => D-Fructose 1,6-bisphosphate. ATP + D-Fructose 6-phosphate <=> ADP + D-Fructose 1,6-bisphosphate (R00756, EC 2.7.1.11). Catalysed by 6-phosphofructokinase 1: Pfk (105389154).
4) D-Fructose 1,6-bisphosphate <=> Glycerone phosphate + D-Glyceraldehyde 3-phosphate (R01068, EC 4.1.2.13). Catalysed by fructose-bisphosphate aldolase, class I: Ald1 (105389926).
5) Glycerone phosphate <=> D-Glyceraldehyde 3-phosphate. D-Glyceraldehyde 3-phosphate <=> Glycerone phosphate (R01015, EC 5.3.1.1). Catalysed by triosephosphate isomerase (TIM): Tpi (105380501).
6) D-Glyceraldehyde 3-phosphate <=> 3-Phospho-D-glyceroyl phosphate. D-Glyceraldehyde 3-phosphate + Orthophosphate + NAD+ <=> 3-Phospho-D-glyceroyl phosphate + NADH + H+ (R01061, EC 1.2.1.12). Catalysed by glyceraldehyde 3-phosphate dehydrogenase (phosphorylating): Gapdh (105388172).
7) 3-Phospho-D-glyceroyl phosphate <=> 3-Phospho-D-glycerate. ATP + 3-Phospho-D-glycerate <=> ADP + 3-Phospho-D-glyceroyl phosphate (R01512, EC 2.7.2.3). Catalysed by phosphoglycerate kinase: Pgk (105398548).
8) 3-Phospho-D-glycerate <=> 2-Phospho-D-glycerate. 2-Phospho-D-glycerate <=> 3-Phospho-D-glycerate (R01518, EC 5.4.2.11). Catalysed by 2,3-bisphosphoglycerate-dependent phosphoglycerate mutase: Pglym (105386397).
9) 2-Phospho-D-glycerate <=> Phosphoenolpyruvate. 2-Phospho-D-glycerate <=> Phosphoenolpyruvate + H2O (R00658, EC 4.2.1.11). Catalysed by enolase 1/2/3: Eno (105387497).
10) Phosphoenolpyruvate => Pyruvate. ATP + Pyruvate <=> ADP + Phosphoenolpyruvate (R00200, EC 2.7.1.40). Catalysed by pyruvate kinase: LOC105385900 (105385900), LOC105395671 (105395671).

Reaction sequence 3
1) Acetyl-CoA + Oxaloacetate <=> Citrate. Citrate + CoA <=> Acetyl-CoA + H2O + Oxaloacetate (R00351, EC 2.3.3.1). Catalysed by citrate synthase: kdn (125491192).
2) Citrate => Isocitrate. Citrate <=> cis-Aconitate + H2O (R01325, EC 4.2.1.3). Catalysed by aconitate hydratase: mAcon1 (105380453), LOC105384627 (105384627). Then: Isocitrate <=> cis-Aconitate + H2O (R01900, EC 4.2.1.3). Catalysed by aconitate hydratase: mAcon1, LOC105384627. Alternatively: Citrate <=> Isocitrate (R01324, EC 4.2.1.3). Catalysed by aconitate hydratase: mAcon1, LOC105384627.
3) Isocitrate => 2-Oxoglutarate. Isocitrate + NADP+ <=> Oxalosuccinate + NADPH + H+ (R01899, EC 1.1.1.42). Catalysed by isocitrate dehydrogenase: Idh (105385377), 105388551. Then: Oxalosuccinate <=> 2-Oxoglutarate + CO2 (R00268, EC 1.1.1.42). Catalysed by isocitrate dehydrogenase: Idh, 105388551. Alternatively: Isocitrate + NADP+ <=> 2-Oxoglutarate + CO2 + NADPH + H+ (R00267, EC 1.1.1.42). Catalysed by isocitrate dehydrogenase: Idh, 105388551. Alternatively: Isocitrate + NAD+ <=> 2-Oxoglutarate + CO2 + NADH + H+ (R00709, EC 1.1.1.41). Catalysed by isocitrate dehydrogenase (NAD+): Idh3a (105381000), Idh3g (105392385), Idh3b (105392670).
4) 2-Oxoglutarate + Enzyme N6-(lipoyl)lysine => [Dihydrolipoyllysine-residue succinyltransferase] S-succinyldihydrolipoyllysine. 2-Oxoglutarate + Thiamin diphosphate <=> 3-Carboxy-1-hydroxypropyl-ThPP + CO2 (R00621, EC 1.2.4.2). Catalysed by 2-oxoglutarate dehydrogenase E1 component: LOC105382932 (105382932), Nc73EF (105395068). Then: 3-Carboxy-1-hydroxypropyl-ThPP + Enzyme N6-(lipoyl)lysine <=> [Dihydrolipoyllysine-residue succinyltransferase] S-succinyldihydrolipoyllysine + Thiamin diphosphate (R03316, EC 1.2.4.2). Catalysed by 2-oxoglutarate dehydrogenase E1 component: LOC105382932, Nc73EF. Alternatively: 2-Oxoglutarate + Enzyme N6-(lipoyl)lysine <=> [Dihydrolipoyllysine-residue succinyltransferase] S-succinyldihydrolipoyllysine + CO2 (R01700, EC 1.2.4.2). Catalysed by 2-oxoglutarate dehydrogenase E1 component: LOC105382932, Nc73EF.
5) [Dihydrolipoyllysine-residue succinyltransferase] S-succinyldihydrolipoyllysine => Succinyl-CoA + Enzyme N6-(dihydrolipoyl)lysine. Succinyl-CoA + Enzyme N6-(dihydrolipoyl)lysine <=> CoA + [Dihydrolipoyllysine-residue succinyltransferase] S-succinyldihydrolipoyllysine (R02570, EC 2.3.1.61). Catalysed by 2-oxoglutarate dehydrogenase E2 component (dihydrolipoamide succinyltransferase): 105392945, 119691956.
6) Enzyme N6-(dihydrolipoyl)lysine => Enzyme N6-(lipoyl)lysine. Enzyme N6-(dihydrolipoyl)lysine + NAD+ <=> Enzyme N6-(lipoyl)lysine + NADH + H+ (R07618, EC 1.8.1.4). Catalysed by dihydrolipoyl dehydrogenase: DLDH (119694941).
7) Succinyl-CoA <=> Succinate. GTP + Succinate + CoA <=> GDP + Orthophosphate + Succinyl-CoA (R00432, EC 6.2.1.4). Catalysed by succinyl-CoA synthetase alpha subunit: LOC105391905 (105391905); succinyl-CoA synthetase beta subunit: ScsbetaA (105388321), ScsbetaG (105398376). Alternatively: ITP + Succinate + CoA <=> IDP + Orthophosphate + Succinyl-CoA (R00727, EC 6.2.1.4). Catalysed by succinyl-CoA synthetase alpha subunit: LOC105391905; succinyl-CoA synthetase beta subunit: ScsbetaA, ScsbetaG.
8) Succinate <=> Fumarate. Quinone + Succinate <=> Hydroquinone + Fumarate (R02164, EC 1.3.5.1). Catalysed by succinate dehydrogenase (ubiquinone) flavoprotein subunit: SdhA (105380990); succinate dehydrogenase (ubiquinone) iron-sulfur subunit: 105379961, 105386053; succinate dehydrogenase (ubiquinone) cytochrome b560 subunit: LOC105384727 (105384727), 105385200; succinate dehydrogenase (ubiquinone) membrane anchor subunit: SdhD (105395521).
9) Fumarate <=> (S)-Malate. (S)-Malate <=> Fumarate + H2O (R01082, EC 4.2.1.2). Catalysed by fumarate hydratase, class II: LOC105380827 (105380827).
10) (S)-Malate <=> Oxaloacetate. (S)-Malate + NAD+ <=> Oxaloacetate + NADH + H+ (R00342, EC 1.1.1.37). Catalysed by malate dehydrogenase: Mdh1 (105383268); malate dehydrogenase: LOC105388980 (105388980), Mdh2 (105394135).

Reaction sequence 4
1) Propanoyl-CoA => Propenoyl-CoA. Electron-transferring flavoprotein + Propanoyl-CoA <=> Reduced electron-transferring flavoprotein + Propenoyl-CoA (R04432, EC 1.3.8.1). Catalysed by butyryl-CoA dehydrogenase: Arc42 (105386881). Alternatively: Propanoyl-CoA + Oxygen <=> Propenoyl-CoA + Hydrogen peroxide (R12356, EC 1.3.3.6). Catalysed by acyl-CoA oxidase: Acox3 (105380932), LOC105381535 (105381535), LOC105385488 (105385488), LOC105397949 (105397949), LOC105398033 (105398033), LOC105398034 (105398034), LOC105398035 (105398035).
2) Propenoyl-CoA => 3-Hydroxypropionyl-CoA. 3-Hydroxypropionyl-CoA <=> Propenoyl-CoA + H2O (R03045, EC 4.2.1.17). Catalysed by enoyl-CoA hydratase: Echs1 (105393519).
3) 3-Hydroxypropionyl-CoA => 3-Hydroxypropanoate. 3-Hydroxypropanoate + CoA <=> 3-Hydroxypropionyl-CoA + H2O (R03158, EC 3.1.2.4). Catalysed by 3-hydroxyisobutyryl-CoA hydrolase: LOC105383066 (105383066), Hibch (105397324).
4) 3-Hydroxypropanoate => 3-Oxopropanoate. 3-Hydroxypropanoate + NAD+ <=> 3-Oxopropanoate + NADH + H+ (R01608, EC 1.1.1.59). Catalysed by 3-hydroxyisobutyrate/3-hydroxypropionate dehydrogenase: hibadh (105389772).
5) 3-Oxopropanoate => Acetyl-CoA. 3-Oxopropanoate + CoA + NAD+ <=> Acetyl-CoA + CO2 + NADH + H+ (R00705, EC 1.2.1.18, 1.2.1.27). Catalysed by malonate-semialdehyde dehydrogenase (acetylating) / methylmalonate-semialdehyde dehydrogenase: 105385253. Alternatively: 3-Oxopropanoate + CoA + NADP+ <=> Acetyl-CoA + CO2 + NADPH + H+ (R00706, EC 1.2.1.18). Catalysed by malonate-semialdehyde dehydrogenase (acetylating) / methylmalonate-semialdehyde dehydrogenase: 105385253.

Reaction sequence 5
1) Glycine + Lipoylprotein <=> [Protein]-S8-aminomethyldihydrolipoyllysine + CO2 (R03425, EC 1.4.4.2). Catalysed by glycine cleavage system P protein (glycine dehydrogenase): 105393603.
2) [Protein]-S8-aminomethyldihydrolipoyllysine + Tetrahydrofolate <=> Dihydrolipoylprotein + 5,10-Methylenetetrahydrofolate + Ammonia (R04125, EC 2.1.2.10). Catalysed by glycine cleavage system T protein (aminomethyltransferase): LOC105393177 (105393177).
3) Dihydrolipoylprotein => Lipoylprotein. Dihydrolipoylprotein + NAD+ <=> Lipoylprotein + NADH + H+ (R03815, EC 1.8.1.4). Catalysed by dihydrolipoyl dehydrogenase: DLDH.
4) From the substrate of step 2: Glycine + Tetrahydrofolate => Ammonia + 5,10-Methylenetetrahydrofolate. Glycine + Tetrahydrofolate + NAD+ <=> 5,10-Methylenetetrahydrofolate + Ammonia + CO2 + NADH + H+ (R01221, EC 1.4.1.27). Catalysed by glycine cleavage system P protein (glycine dehydrogenase): 105393603; dihydrolipoyl dehydrogenase: DLDH; glycine cleavage system T protein (aminomethyltransferase): LOC105393177; glycine cleavage system H protein: 105385768.

Reaction sequence 6
1) 3-Phospho-D-glycerate => 3-Phosphonooxypyruvate. 3-Phospho-D-glycerate + NAD+ <=> 3-Phosphonooxypyruvate + NADH + H+ (R01513, EC 1.1.1.95). Catalysed by D-3-phosphoglycerate dehydrogenase / 2-oxoglutarate reductase: 105381295.
2) 3-Phosphonooxypyruvate => O-Phospho-L-serine. O-Phospho-L-serine + 2-Oxoglutarate <=> 3-Phosphonooxypyruvate + L-Glutamate (R04173, EC 2.6.1.52). Catalysed by phosphoserine aminotransferase: Psat1 (105382286).
3) O-Phospho-L-serine => L-Serine. O-Phospho-L-serine + H2O <=> L-Serine + Orthophosphate (R00582, EC 3.1.3.3). Catalysed by phosphoserine phosphatase: aay (105390027).

Reaction sequence 7 (genes listed for only part of it)
1) CO2 + D-Ribulose 1,5-bisphosphate => 3-Phospho-D-glycerate. Reaction R00024. No gene is listed for this step.
2) 3-Phospho-D-glycerate <=> 3-Phospho-D-glyceroyl phosphate. Reaction R01512 (Pgk), as in step 7 of reaction sequence 2.
3) 3-Phospho-D-glyceroyl phosphate <=> D-Glyceraldehyde 3-phosphate. Reaction R01061 (Gapdh), as in step 6 of reaction sequence 2.
4) D-Glyceraldehyde 3-phosphate <=> Glycerone phosphate. Reaction R01015 (Tpi), as in step 5 of reaction sequence 2.
5) D-Glyceraldehyde 3-phosphate + Glycerone phosphate <=> D-Fructose 1,6-bisphosphate. Reaction R01068 (Ald1), as in step 4 of reaction sequence 2.
6) D-Fructose 1,6-bisphosphate => D-Fructose 6-phosphate. D-Fructose 1,6-bisphosphate + H2O <=> D-Fructose 6-phosphate + Orthophosphate (R00762, EC 3.1.3.11). Catalysed by fructose-1,6-bisphosphatase I: fbp (105382796).
7) D-Fructose 6-phosphate + D-Glyceraldehyde 3-phosphate <=> D-Erythrose 4-phosphate + D-Xylulose 5-phosphate. Reaction R01067 (105391458), as in step 8 of reaction sequence 1.
8) D-Erythrose 4-phosphate + Glycerone phosphate => Sedoheptulose 1,7-bisphosphate. Sedoheptulose 1,7-bisphosphate <=> Glycerone phosphate + D-Erythrose 4-phosphate (R01829, EC 4.1.2.13). Catalysed by fructose-bisphosphate aldolase, class I: Ald1.
9) From the product of step 7: D-Erythrose 4-phosphate + D-Fructose 6-phosphate <=> Sedoheptulose 7-phosphate + D-Glyceraldehyde 3-phosphate. Reaction R08575 (Taldo), as in step 7 of reaction sequence 1.
10) From the product of step 8: Sedoheptulose 1,7-bisphosphate => Sedoheptulose 7-phosphate. Reaction R01845. No gene is listed for this step.
11) Sedoheptulose 7-phosphate + D-Glyceraldehyde 3-phosphate <=> D-Ribose 5-phosphate + D-Xylulose 5-phosphate. Reaction R01641 (105391458), as in step 6 of reaction sequence 1.
12) D-Ribose 5-phosphate <=> D-Ribulose 5-phosphate. Reaction R01056 (Rpi), as in step 5 of reaction sequence 1.
13) From the product of step 11: D-Xylulose 5-phosphate <=> D-Ribulose 5-phosphate. Reaction R01529 (Rpe), as in step 4 of reaction sequence 1.
14) D-Ribulose 5-phosphate => D-Ribulose 1,5-bisphosphate. Reaction R01523. No gene is listed for this step.

Reaction sequence 8 (genes listed for only part of it)
1) D-Ribulose 1,5-bisphosphate => 2-Phosphoglycolate + 3-Phospho-D-glycerate. Reaction R03140. No gene is listed for this step.
2) 2-Phosphoglycolate => Glycolate. 2-Phosphoglycolate + H2O <=> Glycolate + Orthophosphate (R01334, EC 3.1.3.18). Catalysed by phosphoglycolate phosphatase: 105384740.
3) Glycolate + Oxygen <=> Glyoxylate + Hydrogen peroxide (R00475, EC 1.1.3.15). Catalysed by (S)-2-hydroxy-acid oxidase: Hao (105397175).
4) Hydrogen peroxide => Oxygen. 2 Hydrogen peroxide <=> Oxygen + 2 H2O (R00009, EC 1.11.1.6). Catalysed by catalase: Cat (105382676), LOC105384526 (105384526), LOC105385725 (105385725), LOC105385727 (105385727), 105385751, LOC105386823 (105386823), LOC105387387 (105387387), LOC105388915 (105388915), LOC105394832 (105394832), LOC105398438 (105398438), LOC119691251 (119691251), LOC119691657 (119691657), 125488565.
5) From the product of step 3: Glyoxylate + L-Glutamate => 2-Oxoglutarate + Glycine. Glycine + 2-Oxoglutarate <=> Glyoxylate + L-Glutamate (R00372, EC 2.6.1.44). Catalysed by alanine-glyoxylate transaminase / (R)-3-amino-2-methylpropionate-pyruvate transaminase: 105394913.
Alternative to step 5: Glyoxylate => Glycine. L-Alanine + Glyoxylate <=> Pyruvate + Glycine (R00369, EC 2.6.1.44). Catalysed by alanine-glyoxylate transaminase / (R)-3-amino-2-methylpropionate-pyruvate transaminase: 105394913.
6) Glycine => L-Serine. 5,10-Methylenetetrahydrofolate + Glycine + H2O <=> Tetrahydrofolate + L-Serine (R00945, EC 2.1.2.1). Catalysed by glycine hydroxymethyltransferase: Shmt (105381763).
7) L-Serine + Glyoxylate => Hydroxypyruvate + Glycine. Reaction R00588. No gene is listed for this step.
8) Hydroxypyruvate => D-Glycerate. Reaction R01388 or R01392. No gene is listed for this step.
9) D-Glycerate => 3-Phospho-D-glycerate. Reaction R01514. No gene is listed for this step.
10) From the product of step 7: Glycine => Ammonia. Reaction R01221 (105393603, DLDH, LOC105393177, 105385768), as in step 4 of reaction sequence 5.

Further reactions
Crotonoyl-CoA <=> (S)-3-Hydroxybutanoyl-CoA. (S)-3-Hydroxybutanoyl-CoA <=> Crotonoyl-CoA + H2O (R03026, EC 4.2.1.17). Catalysed by enoyl-CoA hydratase: Echs1.
Acetoacetyl-CoA <=> Acetyl-CoA. 2 Acetyl-CoA <=> CoA + Acetoacetyl-CoA (R00238, EC 2.3.1.9). Catalysed by acetyl-CoA C-acetyltransferase: Acat1 (105383944).
Pyruvate => Oxaloacetate. ATP + Pyruvate + HCO3- <=> ADP + Orthophosphate + Oxaloacetate (R00344, EC 6.4.1.1). Catalysed by pyruvate carboxylase: PCB (105390500).
D-Glycerate => 2-Phospho-D-glycerate. D-Glycerate + ATP <=> 2-Phospho-D-glycerate + ADP (R08572, EC 2.7.1.165). Catalysed by glycerate 2-kinase: 105381992.
Oxaloacetate <=> L-Aspartate. L-Aspartate + 2-Oxoglutarate <=> Oxaloacetate + L-Glutamate (R00355, EC 2.6.1.1). Catalysed by aspartate aminotransferase, cytoplasmic: Got1 (105385171); aspartate aminotransferase, mitochondrial: Got2 (105386918).
Pyruvate <=> L-Alanine. L-Alanine + 2-Oxoglutarate <=> Pyruvate + L-Glutamate (R00258, EC 2.6.1.2). Catalysed by alanine transaminase: 105387451.
Acetate => Acetyl-CoA. ATP + Acetate + CoA <=> AMP + Diphosphate + Acetyl-CoA (R00235, EC 6.2.1.1). Catalysed by acetyl-CoA synthetase: AcCoAS (105398062).
(S)-Malate <=> Pyruvate + CO2. (S)-Malate + NADP+ <=> Pyruvate + CO2 + NADPH + H+ (R00216, EC 1.1.1.40). Catalysed by malate dehydrogenase (oxaloacetate-decarboxylating)(NADP+): 105382451, Men-b (105385124).
O-Acetyl-L-serine + Hydrogen sulfide => L-Cysteine. O-Acetyl-L-serine + Hydrogen sulfide <=> L-Cysteine + Acetate (R00897, EC 2.5.1.47). Catalysed by cysteine synthase: 105385950.
D-Ribose 5-phosphate <=> 5-Phospho-alpha-D-ribose 1-diphosphate. ATP + D-Ribose 5-phosphate <=> AMP + 5-Phospho-alpha-D-ribose 1-diphosphate (R01049, EC 2.7.6.1). Catalysed by ribose-phosphate pyrophosphokinase: 105382888, Prps (105393909).
2-Oxoglutarate <=> L-Glutamate. L-Glutamate + NADP+ + H2O <=> 2-Oxoglutarate + Ammonia + NADPH + H+ (R00248, EC 1.4.1.3). Catalysed by glutamate dehydrogenase (NAD(P)+): Gdh (105383861), LOC105384602 (105384602).
Pyruvate => Acetyl-CoA. Pyruvate + CoA + NAD+ <=> Acetyl-CoA + CO2 + NADH + H+ (R00209, EC 1.2.1.104). Catalysed by pyruvate dehydrogenase E1 component subunit alpha: L(b002) (119694268); pyruvate dehydrogenase E1 component subunit beta: Pdhb (105389979); dihydrolipoyl dehydrogenase: DLDH.
Butanoyl-CoA => Crotonoyl-CoA. Butanoyl-CoA + FAD <=> FADH2 + Crotonoyl-CoA (R01175, EC 1.3.3.6, 1.3.8.1). Catalysed by acyl-CoA oxidase: Acox3, LOC105381535, LOC105385488, LOC105397949, LOC105398033, LOC105398034, LOC105398035; butyryl-CoA dehydrogenase: Arc42.
2-Oxoglutarate => Succinyl-CoA. 2-Oxoglutarate + CoA + NAD+ <=> Succinyl-CoA + CO2 + NADH + H+ (R08549, EC 1.2.1.105). Catalysed by 2-oxoglutarate dehydrogenase E1 component: LOC105382932, Nc73EF; dihydrolipoyl dehydrogenase: DLDH; 2-oxoglutarate dehydrogenase E2 component (dihydrolipoamide succinyltransferase): 105392945, 119691956.
alpha-D-Glucose 6-phosphate <=> beta-D-Fructose 6-phosphate (R02740, EC 5.3.1.9). Catalysed by glucose-6-phosphate isomerase: Pgi.
L-Serine => Ammonia + Pyruvate. L-Serine <=> Pyruvate + Ammonia (R00220, EC 4.3.1.19). Catalysed by threonine dehydratase: LOC119691019 (119691019).
Formaldehyde => Formate. S-Formylglutathione + H2O <=> Formate + Glutathione (R00527, EC 3.1.2.12). Catalysed by S-formylglutathione hydrolase: 105398703.
Formaldehyde => Formate. S-(Hydroxymethyl)glutathione + NAD+ <=> S-Formylglutathione + NADH + H+ (R06983, EC 1.1.1.284). Catalysed by S-(hydroxymethyl)glutathione dehydrogenase / alcohol dehydrogenase: Fdh (105397287).
D-Glucono-1,5-lactone => D-Gluconic acid. D-Glucono-1,5-lactone + H2O <=> D-Gluconic acid (R01519, EC 3.1.1.17). Catalysed by gluconolactonase: LOC105381548 (105381548).

Name of this pathway: Carbon metabolism - Plutella xylostella (diamondback moth)
KEGG pathway pxy01200
Class: Pathway map

Carbon metabolism is the most basic aspect of life. This map presents an overall view of central carbon metabolism, where the number of carbons is shown for each compound denoted by a circle, excluding a cofactor (CoA, CoM, THF, or THMPT) that is replaced by an asterisk. The map contains carbon utilization pathways of glycolysis (map00010), pentose phosphate pathway (map00030), and citrate cycle (map00020), and six known carbon fixation pathways (map00710 and map00720) as well as some pathways of methane metabolism (map00680). The six carbon fixation pathways are: (1) reductive pentose phosphate cycle (Calvin cycle) in plants and cyanobacteria that perform oxygenic photosynthesis, (2) reductive citrate cycle in photosynthetic green sulfur bacteria and some chemolithoautotrophs, (3) 3-hydroxypropionate bi-cycle in photosynthetic green nonsulfur bacteria, two variants of 4-hydroxybutyrate pathways in Crenarchaeota called (4) hydroxypropionate-hydroxybutyrate cycle and (5) dicarboxylate-hydroxybutyrate cycle, and (6) reductive acetyl-CoA pathway in methanogenic bacteria.

Modules complete in this genome
Serine biosynthesis, glycerate-3P => serine (M00020)
Citrate cycle, first carbon oxidation, oxaloacetate => 2-oxoglutarate (M00010)
Citrate cycle, second carbon oxidation, 2-oxoglutarate => oxaloacetate (M00011)
Glycolysis, core module involving three-carbon compounds (M00002)
Pentose phosphate pathway (Pentose phosphate cycle) (M00004)
PRPP biosynthesis, ribose-5P => PRPP (M00005)
Pentose phosphate pathway, oxidative phase, glucose-6P => ribulose-5P (M00006)
Glycolysis (Embden-Meyerhof pathway), glucose => pyruvate (M00001)
Pentose phosphate pathway, non-oxidative phase, fructose-6P => ribose-5P (M00007)
Citrate cycle (TCA cycle, Krebs cycle) (M00009)
Malonate semialdehyde pathway, propanoyl-CoA => acetyl-CoA (M00013)
Glycine cleavage system (M00621)
